AGORA2 Cutibacterium acnes HL103PA1: Aminosugar metabolism
Organism: Cutibacterium acnes HL103PA1
17 reactions and 24 genes.

reaction | equation | compartment | EC | gene rule | PMID
Hexosaminidase | N,N-diacetylchitobiose + H2O <=> 2 N-acetyl-D-glucosamine | cytosol | 3.2.1.52 | HMPREF9341_RS09950 or WP_002521438.1 or HMPREF9341_RS05455 or HMPREF9341_RS00825 | -
CDPglucose 4,6-hydro-lyase | CDPglucose => CDP-4-dehydro-6-deoxy-D-glucose + H2O | cytosol | 4.2.1.45 | WP_002520766.1 or HMPREF9341_RS09945 | -
UDPglucosamine 4-epimerase | UDP-glucosamine <=> UDP-galactosamine | cytosol | - | HMPREF9341_RS08725 | -
UDP-N-Acetylglucosamine Diphosphorylase | N-Acetyl-D-glucosamine 1-phosphate + H+ + UTP => Diphosphate + UDP-N-acetyl-alpha-D-glucosamine(2-) | cytosol | 2.7.7.23 | 765061.3.1710_5_4.peg or 765061.3.957_5_4.peg | -
UDP-N-acetylglucosamine 2-epimerase | UDP-N-acetyl-alpha-D-glucosamine(2-) <=> UDP-N-acetyl-D-mannosamine | cytosol | 5.1.3.14 | HMPREF9341_RS08315 | -
beta-1,4-N-acetylmannosaminyltransferase | UDP-N-acetyl-D-mannosamine + Undecaprenyl diphospho N-acetyl-glucosamine <=> N-Acetyl-beta-D-mannosaminyl-1,4-N-acetyl-D- glucosaminyldiphosphoundecaprenol + H+ + UDP | cytosol | 2.4.1.187 | - | -
UDP-N-acetyl-D-glucosamine 2-epimerase (Hydrolysis) | H2O + UDP-N-acetyl-alpha-D-glucosamine(2-) <=> N-acetyl-D-mannosamine + H+ + UDP | cytosol | 3.2.1.183, 5.1.3.14, 5.1.3.7 | HMPREF9341_RS08315 | -
N-acetylneuraminate synthase | N-acetyl-D-mannosamine + H2O + Phosphoenolpyruvate => N-acetylneuraminate + phosphate | cytosol | 2.5.1.56, 4.1.3.19 | WP_002521590.1 | -
N-Acetyl-D-Mannosamine Kinase | N-acetyl-D-mannosamine + ATP => N-acetyl-D-mannosamine 6-phosphate(2-) + ADP + H+ | cytosol | 2.7.1.60 | HMPREF9341_RS08660 | -
N-Acetylneuraminate 9-Phosphate Pyruvate-Lyase (Pyruvate-Phosphorylating) | N-acetyl-D-mannosamine 6-phosphate(2-) + H2O + Phosphoenolpyruvate => N-Acetylneuraminate 9-phosphate + phosphate | cytosol | 2.5.1.57 | WP_002521590.1 | -
N-acetylmannosamine 6-phosphate epimerase | N-acetyl-D-mannosamine 6-phosphate(2-) <=> N-acetyl-D-glucosamine 6-phosphate(2-) | cytosol | 5.1.3.9 | HMPREF9341_RS10655 or HMPREF9341_RS07645 or WP_002513017.1 or WP_002514438.1 | -
N-Acetylglucosamine-6-Phosphate Deacetylase | N-acetyl-D-glucosamine 6-phosphate(2-) + H2O => Acetate + D-Glucosamine 6-phosphate | cytosol | 3.5.1.25 | HMPREF9341_RS06750 or WP_002513223.1 | -
Glucosamine-6-Phosphate Deaminase | D-Glucosamine 6-phosphate + H2O => D-Fructose 6-phosphate + Ammonium | cytosol | 3.5.99.6 | HMPREF9341_RS06790 or WP_002513215.1 | -
Glutamine-Fructose-6-Phosphate Transaminase | D-Fructose 6-phosphate + L-glutamine => D-Glucosamine 6-phosphate + L-glutamate | cytosol | 2.6.1.16 | 765061.3.2257.peg | -
N-Acetyl-D-mannosamine 6-phosphate hydrolase | N-acetyl-D-mannosamine + phosphate <=> N-acetyl-D-mannosamine 6-phosphate(2-) + H2O | cytosol | - | WP_023269140.1 | -
UDP-N-Acetylglucosamine 4-Epimerase | UDP-N-acetyl-alpha-D-glucosamine(2-) <=> UDP-N-acetyl-D-galactosamine(2-) | cytosol | 5.1.3.7 | HMPREF9341_RS08725 | -
UDP-N-acetylglucosamine 1-carboxyvinyltransferase (EC 2.5.1.7) | Phosphoenolpyruvate + UDP-N-acetyl-alpha-D-glucosamine(2-) <=> phosphate + UDP-N-acetyl-3-O-(1-carboxyvinyl)-D-glucosamine | cytosol | 2.5.1.7 | HMPREF9341_RS04590 or WP_002513483.1 | -